One subsystem of Path2Models BMID000000142647, a genome-scale metabolic model of Synechocystis sp. PCC 6803 substr. PCC-P: 11 reactions and 15 genes.
The model assigns no subsystems; reactions are grouped by the KEGG pathway of their KEGG reaction, so a group may be only a fragment of its pathway. Arrows are two-way because the pipeline did not curate directions.

1. O3-acetyl-L-serine:hydrogen-sulfide 2-amino-2-carboxyethyltransferase, EC 2.5.1.47, 2.5.1.49, 2.5.1.65, 4.2.99.8
   acetate + L-cysteine zwitterion <=> O-acetyl-L-serine zwitterion + hydrogen sulfide  (intracellular)
   Genes: SYNPCCP_0086 or SYNPCCP_0875 or MetaCyc_GJOT_85_MONOMER or MetaCyc_GJOT_885_MONOMER
   KEGG R00897

2. acetyl-CoA:L-serine O-acetyltransferase, EC 2.3.1.30
   CoA + O-acetyl-L-serine zwitterion <=> acetyl-CoA(4-) + L-serine  (intracellular)
   Genes: SYNPCCP_1591 or MetaCyc_GJOT_1612_MONOMER
   KEGG R00586

3. Hydrogen-sulfide:ferredoxin oxidoreductase, EC 1.8.7.1
   8 H(+) + 3 reduced ferredoxin + HSO(3)(-) <=> 3 oxidized ferredoxin + 3 H2O + hydrogen sulfide  (intracellular)
   Genes: SYNPCCP_0293 or MetaCyc_GJOT_297_MONOMER
   KEGG R00859

4. hydrogen-sulfide:NADP+ oxidoreductase, EC 1.8.1.2, 1.8.2.2
   3 H2O + 3 NADP(+) + hydrogen sulfide <=> 3 H(+) + 3 NADPH + HSO(3)(-)  (intracellular)
   Genes: SYNPCCP_0293 or MetaCyc_GJOT_297_MONOMER
   KEGG R00858

5. adenosine 3',5'-bisphosphate,sulfite:oxidized-thioredoxin oxidoreductase (3'-phosphoadenosine-5'-phosphosulfate -forming), EC 1.8.4.8
   H(+) + thioredoxin disulfide + adenosine 3',5'-bisphosphate + HSO(3)(-) <=> thioredoxin + 3'-phosphoadenosine-5'-phosphosulfate  (intracellular)
   Genes: SYNPCCP_0233 or MetaCyc_GJOT_297_MONOMER or MetaCyc_GJOT_234_MONOMER
   KEGG R02021

6. ATP:adenylylsulfate 3'-phosphotransferase, EC 2.7.1.25
   H(+) + 3'-phosphoadenosine-5'-phosphosulfate + ADP <=> adenosine 5'-phosphosulfate + ATP  (intracellular)
   Genes: SYNPCCP_0381 or SYNPCCP_2897 or MetaCyc_GJOT_386_MONOMER
   KEGG R00509

7. ATP:sulfate adenylyltransferase, EC 2.7.7.4
   H(+) + ATP + sulfate <=> diphosphate(3-) + adenosine 5'-phosphosulfate  (intracellular)
   Genes: SYNPCCP_1759 or MetaCyc_GJOT_1783_MONOMER
   KEGG R00529

8. 3'-Phospho-5'-adenylyl sulfate 3'-phosphohydrolase, EC 3.1.3.7
   H2O + 3'-phosphoadenosine-5'-phosphosulfate <=> adenosine 5'-phosphosulfate + phosphate  (intracellular)
   Genes: SYNPCCP_2897 or SYNPCCP_0381
   KEGG R00508

9. ADP:sulfate adenylyltransferase, EC 2.7.7.5
   H(+) + sulfate + ADP <=> adenosine 5'-phosphosulfate + phosphate  (intracellular)
   Genes: SYNPCCP_1759
   KEGG R00530

10. Adenylylsulfate sulfohydrolase, EC 3.6.2.1
   H2O + adenosine 5'-phosphosulfate <=> 2 H(+) + AMP + sulfate  (intracellular)
   Genes: SYNPCCP_1759
   KEGG R00531

11. hydrogen-sulfide:acceptor oxidoreductase, EC 1.8.99.1
   3 H2O + hydrogen sulfide + an oxidized electron acceptor <=> 6 H(+) + AH2 + HSO(3)(-)  (intracellular)
   Genes: SYNPCCP_0293 or MetaCyc_GJOT_297_MONOMER
   KEGG R00861

Genes: SYNPCCP_1759, MetaCyc_GJOT_1783_MONOMER, SYNPCCP_0381, SYNPCCP_2897, MetaCyc_GJOT_386_MONOMER, SYNPCCP_0086, SYNPCCP_0875, MetaCyc_GJOT_85_MONOMER, MetaCyc_GJOT_885_MONOMER, SYNPCCP_1591, MetaCyc_GJOT_1612_MONOMER, SYNPCCP_0293, MetaCyc_GJOT_297_MONOMER, SYNPCCP_0233, MetaCyc_GJOT_234_MONOMER

Subsystem: Sulfur metabolism